# Metabolic pathways - Nonomuraea fuscirosea (part 4 of 9)
KEGG pathway nfs01100
Organism: Nonomuraea fuscirosea (Prokaryotes > Bacteria > Actinomycetota > Nonomuraea)
The steps and any description are KEGG's general ones. This genome's genes are matched to them by orthology.

[Phenylacetate degradation, phenylaxetate => acetyl-CoA/succinyl-CoA (module M00878, partly present)]
(9) 3-Oxoadipyl-CoA <=> Succinyl-CoA. Succinyl-CoA + Acetyl-CoA <=> CoA + 3-Oxoadipyl-CoA (R00829, EC 2.3.1.16). Catalysed by acetyl-CoA acyltransferase: OIE67_00540, OIE67_36035, OIE67_42460, OIE67_07760, OIE67_25990.

[C5 isoprenoid biosynthesis, non-mevalonate pathway (module M00096, partly present)]
(1) D-Glyceraldehyde 3-phosphate + Pyruvate <=> 1-Deoxy-D-xylulose 5-phosphate. Pyruvate + D-Glyceraldehyde 3-phosphate <=> 1-Deoxy-D-xylulose 5-phosphate + CO2 (R05636, EC 2.2.1.7). Catalysed by 1-deoxy-D-xylulose-5-phosphate synthase: dxs (OIE67_07740).
(2) 1-Deoxy-D-xylulose 5-phosphate <=> 2-C-Methyl-D-erythritol 4-phosphate. 2-C-Methyl-D-erythritol 4-phosphate + NADP+ <=> 1-Deoxy-D-xylulose 5-phosphate + NADPH + H+ (R05688, EC 1.1.1.267). Catalysed by 1-deoxy-D-xylulose-5-phosphate reductoisomerase: dxr (OIE67_36485).
(3) 2-C-Methyl-D-erythritol 4-phosphate <=> 4-(Cytidine 5'-diphospho)-2-C-methyl-D-erythritol. Reaction R05633. No gene is listed for this step.
(4) 4-(Cytidine 5'-diphospho)-2-C-methyl-D-erythritol <=> 2-Phospho-4-(cytidine 5'-diphospho)-2-C-methyl-D-erythritol. 4-(Cytidine 5'-diphospho)-2-C-methyl-D-erythritol + ATP <=> 2-Phospho-4-(cytidine 5'-diphospho)-2-C-methyl-D-erythritol + ADP (R05634, EC 2.7.1.148). Catalysed by 4-diphosphocytidyl-2-C-methyl-D-erythritol kinase: OIE67_53860.
(5) 2-Phospho-4-(cytidine 5'-diphospho)-2-C-methyl-D-erythritol <=> 2-C-Methyl-D-erythritol 2,4-cyclodiphosphate. 2-Phospho-4-(cytidine 5'-diphospho)-2-C-methyl-D-erythritol <=> 2-C-Methyl-D-erythritol 2,4-cyclodiphosphate + CMP (R05637, EC 4.6.1.12). Catalysed by 2-C-methyl-D-erythritol 2,4-cyclodiphosphate synthase: ispF (OIE67_42745).
(6) 2-C-Methyl-D-erythritol 2,4-cyclodiphosphate <=> 1-Hydroxy-2-methyl-2-butenyl 4-diphosphate. 2-C-Methyl-D-erythritol 2,4-cyclodiphosphate + 2 Reduced ferredoxin <=> 1-Hydroxy-2-methyl-2-butenyl 4-diphosphate + H2O + 2 Oxidized ferredoxin (R08689, EC 1.17.7.1). Catalysed by (E)-4-hydroxy-3-methylbut-2-enyl-diphosphate synthase: ispG (OIE67_36480). Alternatively: 1-Hydroxy-2-methyl-2-butenyl 4-diphosphate + H2O + Oxidized flavodoxin <=> 2-C-Methyl-D-erythritol 2,4-cyclodiphosphate + Reduced flavodoxin (R10859, EC 1.17.7.3). Catalysed by (E)-4-hydroxy-3-methylbut-2-enyl-diphosphate synthase: ispG.
(7) 1-Hydroxy-2-methyl-2-butenyl 4-diphosphate <=> Isopentenyl diphosphate. 1-Hydroxy-2-methyl-2-butenyl 4-diphosphate + 2 Reduced ferredoxin + 2 H+ <=> Isopentenyl diphosphate + 2 Oxidized ferredoxin + H2O (R05884, EC 1.17.7.4). Catalysed by 4-hydroxy-3-methylbut-2-en-1-yl diphosphate reductase: OIE67_45705, OIE67_54550.
(8) Isopentenyl diphosphate <=> Dimethylallyl diphosphate (R01123, EC 5.3.3.2). Catalysed by isopentenyl-diphosphate Delta-isomerase: idi (OIE67_47555).

[De novo pyrimidine biosynthesis, glutamine (+ PRPP) => UMP (module M00051, partly present)]
(1) L-Glutamine <=> Carbamoyl phosphate. Reaction R00575 (carB, carA), as in step 2 of module M00978.
(2) Carbamoyl phosphate <=> N-Carbamoyl-L-aspartate. Carbamoyl phosphate + L-Aspartate <=> Orthophosphate + N-Carbamoyl-L-aspartate (R01397, EC 2.1.3.2). Catalysed by aspartate carbamoyltransferase catalytic subunit: OIE67_28480.
(3) N-Carbamoyl-L-aspartate <=> (S)-Dihydroorotate. (S)-Dihydroorotate + H2O <=> N-Carbamoyl-L-aspartate (R01993, EC 3.5.2.3). Catalysed by dihydroorotase: OIE67_08055, OIE67_15860, OIE67_28475, OIE67_46710.
(4) (S)-Dihydroorotate <=> Orotate. (S)-Dihydroorotate + Quinone <=> Orotate + Hydroquinone (R01868, EC 1.3.5.2). Catalysed by dihydroorotate dehydrogenase: OIE67_51315. Alternatively: (S)-Dihydroorotate + NAD+ <=> Orotate + H+ + NADH (R01869, EC 1.3.1.14). Catalysed by dihydroorotate dehydrogenase electron transfer subunit: OIE67_28460; dihydroorotate dehydrogenase (NAD+) catalytic subunit: OIE67_28455.
(5) Orotate + 5-Phospho-alpha-D-ribose 1-diphosphate <=> Orotidine 5'-phosphate. Orotidine 5'-phosphate + Diphosphate <=> Orotate + 5-Phospho-alpha-D-ribose 1-diphosphate (R01870, EC 2.4.2.10). Catalysed by orotate phosphoribosyltransferase: OIE67_07470, pyrE (OIE67_49050).
(6) Orotidine 5'-phosphate <=> UMP. Orotidine 5'-phosphate <=> UMP + CO2 (R00965, EC 4.1.1.23). Catalysed by orotidine-5'-phosphate decarboxylase: pyrF (OIE67_11010), pyrF (OIE67_28450).

[Menaquinone biosynthesis, chorismate (+ polyprenyl-PP) => menaquinol (module M00116, partly present)]
(1) Chorismate <=> Isochorismate (R01717, EC 5.4.4.2). Catalysed by menaquinone-specific isochorismate synthase: OIE67_15060.
(2) Isochorismate <=> 2-Succinyl-5-enolpyruvyl-6-hydroxy-3-cyclohexene-1-carboxylate. Isochorismate + 2-Oxoglutarate <=> 2-Succinyl-5-enolpyruvyl-6-hydroxy-3-cyclohexene-1-carboxylate + CO2 (R08165, EC 2.2.1.9). Catalysed by 2-succinyl-5-enolpyruvyl-6-hydroxy-3-cyclohexene-1-carboxylate synthase: menD (OIE67_23495).
(3) 2-Succinyl-5-enolpyruvyl-6-hydroxy-3-cyclohexene-1-carboxylate <=> (1R,6R)-6-Hydroxy-2-succinylcyclohexa-2,4-diene-1-carboxylate. Reaction R08166. No gene is listed for this step.
(4) (1R,6R)-6-Hydroxy-2-succinylcyclohexa-2,4-diene-1-carboxylate <=> 2-Succinylbenzoate. 2-Succinylbenzoate + H2O <=> (1R,6R)-6-Hydroxy-2-succinylcyclohexa-2,4-diene-1-carboxylate (R04031, EC 4.2.1.113). Catalysed by o-succinylbenzoate synthase: OIE67_08765, OIE67_23500, menC (OIE67_24525).
(5) 2-Succinylbenzoate <=> 2-Succinylbenzoyl-CoA. ATP + 2-Succinylbenzoate + CoA <=> AMP + Diphosphate + 2-Succinylbenzoyl-CoA (R04030, EC 6.2.1.26). Catalysed by o-succinylbenzoate---CoA ligase: OIE67_23505.
(6) 2-Succinylbenzoyl-CoA <=> 1,4-Dihydroxy-2-naphthoyl-CoA. 2-Succinylbenzoyl-CoA <=> 1,4-Dihydroxy-2-naphthoyl-CoA + H2O (R07263, EC 4.1.3.36). Catalysed by naphthoate synthase: OIE67_47000.
(7) 1,4-Dihydroxy-2-naphthoyl-CoA <=> 1,4-Dihydroxy-2-naphthoate. Reaction R07262. No gene is listed for this step.
(8) 1,4-Dihydroxy-2-naphthoate + all-trans-Polyprenyl diphosphate <=> Demethylmenaquinol. all-trans-Polyprenyl diphosphate + 1,4-Dihydroxy-2-naphthoate <=> Demethylmenaquinol + Diphosphate + CO2 (R10757, EC 2.5.1.74). Catalysed by 1,4-dihydroxy-2-naphthoate polyprenyltransferase: OIE67_35720.
(9) Demethylmenaquinol <=> Menaquinol. Demethylmenaquinol + S-Adenosyl-L-methionine <=> Menaquinol + S-Adenosyl-L-homocysteine (R09736, EC 2.1.1.163). Catalysed by demethylmenaquinone methyltransferase / 2-methoxy-6-polyprenyl-1,4-benzoquinol methylase: OIE67_45105.

[Photorespiration (module M00532, partly present)]
(1) D-Ribulose 1,5-bisphosphate <=> 2-Phosphoglycolate + 3-Phospho-D-glycerate. Reaction R03140. No gene is listed for this step.
(2) 2-Phosphoglycolate <=> Glycolate. 2-Phosphoglycolate + H2O <=> Glycolate + Orthophosphate (R01334, EC 3.1.3.18). Catalysed by phosphoglycolate phosphatase: OIE67_23220, OIE67_51815.
(3) Glycolate + Oxygen <=> Glyoxylate + Hydrogen peroxide (R00475, EC 1.1.3.15). Catalysed by glycolate dehydrogenase FAD-linked subunit: OIE67_09130, OIE67_14070, OIE67_35075; glycolate dehydrogenase FAD-binding subunit: OIE67_35080; glycolate dehydrogenase iron-sulfur subunit: OIE67_35085.
(4) Hydrogen peroxide => Oxygen. 2 Hydrogen peroxide <=> Oxygen + 2 H2O (R00009, EC 1.11.1.6). Catalysed by catalase: OIE67_01775, OIE67_45415.
(5) From the product of step 3: Glyoxylate + L-Glutamate <=> 2-Oxoglutarate + Glycine. Glycine + 2-Oxoglutarate <=> Glyoxylate + L-Glutamate (R00372, EC 2.6.1.44, 2.6.1.-). Catalysed by alanine-glyoxylate transaminase / serine-glyoxylate transaminase / serine-pyruvate transaminase: OIE67_32660; 2-aminoadipate transaminase: OIE67_47615.
Alternative to step 5: Glyoxylate <=> Glycine. L-Alanine + Glyoxylate <=> Pyruvate + Glycine (R00369, EC 2.6.1.44, 2.6.1.-). Catalysed by alanine-glyoxylate transaminase / serine-glyoxylate transaminase / serine-pyruvate transaminase: OIE67_32660; 2-aminoadipate transaminase: OIE67_47615.
(6) Glycine <=> L-Serine. 5,10-Methylenetetrahydrofolate + Glycine + H2O <=> Tetrahydrofolate + L-Serine (R00945, EC 2.1.2.1). Catalysed by glycine hydroxymethyltransferase: OIE67_08050, OIE67_37890.
(7) L-Serine + Glyoxylate <=> Hydroxypyruvate + Glycine (R00588, EC 2.6.1.45). Catalysed by alanine-glyoxylate transaminase / serine-glyoxylate transaminase / serine-pyruvate transaminase: OIE67_32660.
(8) Hydroxypyruvate <=> D-Glycerate. Reaction R01388 or R01392. No gene is listed for this step.
(9) D-Glycerate <=> 3-Phospho-D-glycerate. Reaction R01514. No gene is listed for this step.
(10) From the product of step 7: Glycine <=> Ammonia. Reaction R01221 (gcvP, lpdA, gcvT, gcvH), as in step 4 of module M00621.

[Thiamine biosynthesis, prokaryotes, AIR (+ DXP/glycine) => TMP/TPP (module M00895, partly present)]
(1) Sulfur-carrier protein <=> Adenylyl-[sulfur-carrier protein]. Reaction R07459. No gene is listed for this step.
(2) Adenylyl-[sulfur-carrier protein] <=> Thiocarboxy-[sulfur-carrier protein]. [Enzyme]-S-sulfanylcysteine + Adenylyl-[sulfur-carrier protein] + Reduced acceptor <=> AMP + Thiocarboxy-[sulfur-carrier protein] + [Enzyme]-cysteine + Acceptor (R07461, EC 2.8.1.4). Catalysed by tRNA uracil 4-sulfurtransferase: thiI (OIE67_28715).
(3) New starting compound: Glycine <=> Iminoglycine. Glycine + Oxygen <=> Iminoglycine + Hydrogen peroxide (R07463, EC 1.4.3.19). Catalysed by glycine oxidase: OIE67_28600.
(4) 1-Deoxy-D-xylulose 5-phosphate + Iminoglycine + Thiocarboxy-[sulfur-carrier protein] <=> 2-[(2R,5Z)-2-Carboxy-4-methylthiazol-5(2H)-ylidene]ethyl phosphate. 1-Deoxy-D-xylulose 5-phosphate + Iminoglycine + Thiocarboxy-[sulfur-carrier protein] <=> 2-[(2R,5Z)-2-Carboxy-4-methylthiazol-5(2H)-ylidene]ethyl phosphate + Sulfur-carrier protein + 2 H2O (R10247, EC 2.8.1.10). Catalysed by thiazole synthase: OIE67_28610.
(5) 2-[(2R,5Z)-2-Carboxy-4-methylthiazol-5(2H)-ylidene]ethyl phosphate <=> 2-(2-Carboxy-4-methylthiazol-5-yl)ethyl phosphate. Reaction R09977. No gene is listed for this step.
(6) New starting compound: Aminoimidazole ribotide <=> 4-Amino-2-methyl-5-(phosphooxymethyl)pyrimidine. Aminoimidazole ribotide + S-Adenosyl-L-methionine <=> 4-Amino-2-methyl-5-(phosphooxymethyl)pyrimidine + 5'-Deoxyadenosine + L-Methionine + Formate + CO (R03472, EC 4.1.99.17). Catalysed by phosphomethylpyrimidine synthase: thiC (OIE67_38700).
(7) 4-Amino-2-methyl-5-(phosphooxymethyl)pyrimidine <=> 4-Amino-5-hydroxymethyl-2-methylpyrimidine diphosphate. ATP + 4-Amino-2-methyl-5-(phosphooxymethyl)pyrimidine <=> ADP + 4-Amino-5-hydroxymethyl-2-methylpyrimidine diphosphate (R04509, EC 2.7.4.7). Catalysed by hydroxymethylpyrimidine/phosphomethylpyrimidine kinase: thiD (OIE67_01365).
(8) 4-Amino-5-hydroxymethyl-2-methylpyrimidine diphosphate + 2-(2-Carboxy-4-methylthiazol-5-yl)ethyl phosphate <=> Thiamin monophosphate. 4-Amino-5-hydroxymethyl-2-methylpyrimidine diphosphate + 2-(2-Carboxy-4-methylthiazol-5-yl)ethyl phosphate <=> Thiamin monophosphate + Diphosphate + CO2 (R10712, EC 2.5.1.3). Catalysed by thiamine-phosphate pyrophosphorylase: thiE (OIE67_28585).
(9) Thiamin monophosphate <=> Thiamin diphosphate. ATP + Thiamin monophosphate <=> ADP + Thiamin diphosphate (R00617, EC 2.7.4.16). Catalysed by thiamine-monophosphate kinase: OIE67_01355.

[Shikimate pathway, phosphoenolpyruvate + erythrose-4P => chorismate (module M00022, partly present)]
(1) Phosphoenolpyruvate + D-Erythrose 4-phosphate <=> 2-Dehydro-3-deoxy-D-arabino-heptonate 7-phosphate. Phosphoenolpyruvate + D-Erythrose 4-phosphate + H2O <=> 2-Dehydro-3-deoxy-D-arabino-heptonate 7-phosphate + Orthophosphate (R01826, EC 2.5.1.54). Catalysed by 3-deoxy-7-phosphoheptulonate synthase: OIE67_26165, OIE67_49920.
(2) 2-Dehydro-3-deoxy-D-arabino-heptonate 7-phosphate <=> 3-Dehydroquinate. 2-Dehydro-3-deoxy-D-arabino-heptonate 7-phosphate <=> 3-Dehydroquinate + Orthophosphate (R03083, EC 4.2.3.4). Catalysed by 3-dehydroquinate synthase: aroB (OIE67_08480).
(3) 3-Dehydroquinate <=> 3-Dehydroshikimate. 3-Dehydroquinate <=> 3-Dehydroshikimate + H2O (R03084, EC 4.2.1.10). Catalysed by 3-dehydroquinate dehydratase II: aroQ (OIE67_08485).
(4) 3-Dehydroshikimate <=> Shikimate. Reaction R02413. No gene is listed for this step.
(5) Shikimate <=> Shikimate 3-phosphate. ATP + Shikimate <=> ADP + Shikimate 3-phosphate (R02412, EC 2.7.1.71). Catalysed by shikimate kinase: OIE67_01830, OIE67_08475.
(6) Shikimate 3-phosphate <=> 5-O-(1-Carboxyvinyl)-3-phosphoshikimate. Phosphoenolpyruvate + Shikimate 3-phosphate <=> Orthophosphate + 5-O-(1-Carboxyvinyl)-3-phosphoshikimate (R03460, EC 2.5.1.19). Catalysed by 3-phosphoshikimate 1-carboxyvinyltransferase: aroA (OIE67_00095), aroA (OIE67_07505).
(7) 5-O-(1-Carboxyvinyl)-3-phosphoshikimate <=> Chorismate. 5-O-(1-Carboxyvinyl)-3-phosphoshikimate <=> Chorismate + Orthophosphate (R01714, EC 4.2.3.5). Catalysed by chorismate synthase: aroC (OIE67_08470).

[F420 biosynthesis, archaea (module M00378, partly present)]
(1) 5-Amino-6-(1-D-ribitylamino)uracil <=> 5-Amino-5-(4-hydroxybenzyl)-6-(D-ribitylimino)-5,6-dihydrouracil. 5-Amino-6-(1-D-ribitylamino)uracil + L-Tyrosine + S-Adenosyl-L-methionine <=> 5-Amino-5-(4-hydroxybenzyl)-6-(D-ribitylimino)-5,6-dihydrouracil + Iminoglycine + L-Methionine + 5'-Deoxyadenosine (R12161, EC 2.5.1.147). Catalysed by FO synthase: OIE67_40380.
(2) 5-Amino-5-(4-hydroxybenzyl)-6-(D-ribitylimino)-5,6-dihydrouracil <=> 7,8-Didemethyl-8-hydroxy-5-deazariboflavin. 5-Amino-5-(4-hydroxybenzyl)-6-(D-ribitylimino)-5,6-dihydrouracil + S-Adenosyl-L-methionine <=> 7,8-Didemethyl-8-hydroxy-5-deazariboflavin + Ammonia + L-Methionine + 5'-Deoxyadenosine (R12162, EC 4.3.1.32). Catalysed by FO synthase: OIE67_40380.
(3) New starting compound: (2S)-2-Phospholactate <=> (2S)-Lactyl-2-diphospho-5'-guanosine. (2S)-2-Phospholactate + GTP <=> (2S)-Lactyl-2-diphospho-5'-guanosine + Diphosphate (R09397, EC 2.7.7.68). Catalysed by 2-phospho-L-lactate/phosphoenolpyruvate guanylyltransferase: cofC (OIE67_01325).
(4) (2S)-Lactyl-2-diphospho-5'-guanosine + 7,8-Didemethyl-8-hydroxy-5-deazariboflavin <=> Coenzyme F420-0. 7,8-Didemethyl-8-hydroxy-5-deazariboflavin + (2S)-Lactyl-2-diphospho-5'-guanosine <=> Coenzyme F420-0 + GMP (R09398, EC 2.7.8.28). Catalysed by LPPG:FO 2-phospho-L-lactate transferase: cofD (OIE67_40360).
(5) Coenzyme F420-0 <=> Coenzyme F420-1. Coenzyme F420-0 + GTP + L-Glutamate <=> Coenzyme F420-1 + GDP + Orthophosphate (R09399, EC 6.3.2.31). Catalysed by dehydro coenzyme F420 reductase / coenzyme F420-0:L-glutamate ligase / coenzyme F420-1:gamma-L-glutamate ligase: OIE67_40365.
(6) Coenzyme F420-1 <=> Coenzyme F420. Coenzyme F420-1 + GTP + L-Glutamate <=> Coenzyme F420 + GDP + Orthophosphate (R09400, EC 6.3.2.34). Catalysed by dehydro coenzyme F420 reductase / coenzyme F420-0:L-glutamate ligase / coenzyme F420-1:gamma-L-glutamate ligase: OIE67_40365.

[Xylene degradation, xylene => methylbenzoate (module M00537, partly present)]
(1) p-Xylene <=> 4-Methylbenzyl alcohol. Reaction R05288. No gene is listed for this step.
(2) 4-Methylbenzyl alcohol <=> p-Tolualdehyde. 4-Methylbenzyl alcohol + NAD+ <=> p-Tolualdehyde + NADH + H+ (R05282, EC 1.1.1.90). Catalysed by aryl-alcohol dehydrogenase: OIE67_13940.
(3) p-Tolualdehyde <=> Toluate. p-Tolualdehyde + NADP+ + H2O <=> Toluate + NADPH + H+ (R05289, EC 1.2.1.28). Catalysed by benzaldehyde dehydrogenase (NAD): OIE67_41520.
(4) New starting compound: o-Xylene <=> 2-Methylbenzyl alcohol. Reaction R05442. No gene is listed for this step.
(5) 2-Methylbenzyl alcohol <=> 2-Methylbenzaldehyde. 2-Methylbenzyl alcohol + NAD+ <=> 2-Methylbenzaldehyde + NADH + H+ (R05348, EC 1.1.1.90). Catalysed by aryl-alcohol dehydrogenase: OIE67_13940.
(6) 2-Methylbenzaldehyde <=> o-Toluate. 2-Methylbenzaldehyde + NADP+ + H2O <=> o-Toluate + NADPH + H+ (R05663, EC 1.2.1.28). Catalysed by benzaldehyde dehydrogenase (NAD): OIE67_41520.
(7) New starting compound: m-Xylene <=> 3-Methylbenzyl alcohol. Reaction R05443. No gene is listed for this step.
(8) 3-Methylbenzyl alcohol <=> 3-Methylbenzaldehyde. 3-Methylbenzyl alcohol + NAD+ <=> 3-Methylbenzaldehyde + NADH + H+ (R05347, EC 1.1.1.90). Catalysed by aryl-alcohol dehydrogenase: OIE67_13940.
(9) 3-Methylbenzaldehyde <=> m-Methylbenzoate. 3-Methylbenzaldehyde + NADP+ + H2O <=> m-Methylbenzoate + NADPH + H+ (R05664, EC 1.2.1.28). Catalysed by benzaldehyde dehydrogenase (NAD): OIE67_41520.

[Methylcitrate cycle (module M00982, partly present)]
(1) Oxaloacetate + Propanoyl-CoA <=> 2-Methylcitrate. 2-Methylcitrate + CoA <=> Propanoyl-CoA + Oxaloacetate + H2O (R00931, EC 2.3.3.5). Catalysed by 2-methylcitrate synthase: OIE67_41495.
(2) 2-Methylcitrate <=> 2-Methyl-trans-aconitate. Reaction R11263. No gene is listed for this step.
(3) 2-Methyl-trans-aconitate <=> (Z)-But-2-ene-1,2,3-tricarboxylate. Reaction R11264. No gene is listed for this step.
(4) (Z)-But-2-ene-1,2,3-tricarboxylate <=> (2S,3R)-3-Hydroxybutane-1,2,3-tricarboxylate. (2S,3R)-3-Hydroxybutane-1,2,3-tricarboxylate <=> (Z)-But-2-ene-1,2,3-tricarboxylate + H2O (R04425, EC 4.2.1.99). Catalysed by aconitate hydratase A / 2-methylisocitrate dehydratase: acnA.
(5) (2S,3R)-3-Hydroxybutane-1,2,3-tricarboxylate <=> Succinate. (2S,3R)-3-Hydroxybutane-1,2,3-tricarboxylate <=> Pyruvate + Succinate (R00409, EC 4.1.3.30). Catalysed by isocitrate/methylisocitrate lyase: aceA.
(6) Succinate <=> Fumarate. Reaction R02164 (OIE67_54635, OIE67_54675, OIE67_54630, OIE67_54680, OIE67_54670, frdA, sdhB, OIE67_09165, OIE67_09170), as in step 8 of module M00009.
(7) Fumarate <=> (S)-Malate. Reaction R01082 (OIE67_54475, OIE67_54410), as in step 9 of module M00009.
(8) (S)-Malate <=> Oxaloacetate. Reaction R00342 (OIE67_41435), as in step 10 of module M00009.

[Pantothenate biosynthesis, valine/L-aspartate => pantothenate (module M00119, partly present)]
(1) L-Valine <=> 3-Methyl-2-oxobutanoic acid. Reaction R01214 (OIE67_01165, OIE67_11230), as in step 5 of module M00019.
(2) 3-Methyl-2-oxobutanoic acid <=> 2-Dehydropantoate. 5,10-Methylenetetrahydrofolate + 3-Methyl-2-oxobutanoic acid + H2O <=> Tetrahydrofolate + 2-Dehydropantoate (R01226, EC 2.1.2.11). Catalysed by 3-methyl-2-oxobutanoate hydroxymethyltransferase: panB (OIE67_29440).
(3) 2-Dehydropantoate <=> (R)-Pantoate. (R)-Pantoate + NADP+ <=> 2-Dehydropantoate + NADPH + H+ (R02472, EC 1.1.1.169). Catalysed by 2-dehydropantoate 2-reductase: OIE67_34505, OIE67_49130, OIE67_52775.
(4) New starting compound: L-Aspartate <=> beta-Alanine. L-Aspartate <=> beta-Alanine + CO2 (R00489, EC 4.1.1.15). Catalysed by glutamate decarboxylase: OIE67_15675, OIE67_50770.
(5) (R)-Pantoate + beta-Alanine <=> Pantothenate. ATP + (R)-Pantoate + beta-Alanine <=> AMP + Diphosphate + Pantothenate (R02473, EC 6.3.2.1). Catalysed by pantoate--beta-alanine ligase: panC (OIE67_46055).

[Trans-cinnamate degradation, trans-cinnamate => acetyl-CoA (module M00545, partly present)]
(1) trans-Cinnamate <=> cis-3-(3-Carboxyethenyl)-3,5-cyclohexadiene-1,2-diol. trans-Cinnamate + Oxygen + NADH + H+ <=> cis-3-(3-Carboxyethenyl)-3,5-cyclohexadiene-1,2-diol + NAD+ (R06783, EC 1.14.12.19). Catalysed by 3-phenylpropionate/trans-cinnamate dioxygenase ferredoxin reductase component: OIE67_28595, OIE67_34315; 3-phenylpropionate/trans-cinnamate dioxygenase ferredoxin component: OIE67_12555.
(2) cis-3-(3-Carboxyethenyl)-3,5-cyclohexadiene-1,2-diol <=> trans-2,3-Dihydroxycinnamate. Reaction R06785. No gene is listed for this step.
(3) From the substrate of step 1: trans-Cinnamate <=> trans-3-Hydroxycinnamate. Reaction R06781. No gene is listed for this step.
(4) trans-3-Hydroxycinnamate <=> trans-2,3-Dihydroxycinnamate. trans-3-Hydroxycinnamate + Oxygen + NADH + H+ <=> trans-2,3-Dihydroxycinnamate + H2O + NAD+ (R06787, EC 1.14.13.127). Catalysed by 3-(3-hydroxy-phenyl)propionate hydroxylase: OIE67_07430, OIE67_20185.
(5) trans-2,3-Dihydroxycinnamate <=> 2-Hydroxy-6-ketononatrienedioate. Reaction R06788. No gene is listed for this step.
(6) 2-Hydroxy-6-ketononatrienedioate <=> 2-Hydroxy-2,4-pentadienoate. Reaction R06789. No gene is listed for this step.
(7) 2-Hydroxy-2,4-pentadienoate <=> 4-Hydroxy-2-oxopentanoate. Reaction R02601 (OIE67_45800), as in step 5 of module M00569.
(8) 4-Hydroxy-2-oxopentanoate <=> Acetaldehyde. Reaction R00750 (dmpG), as in step 6 of module M00569.
(9) Acetaldehyde <=> Acetyl-CoA. Reaction R00228 (OIE67_46785), as in step 7 of module M00569.

[Trehalose biosynthesis, D-glucose-1P => trehalose (module M00565, partly present)]
(1) D-Glucose 1-phosphate <=> ADP-glucose. ATP + D-Glucose 1-phosphate <=> Diphosphate + ADP-glucose (R00948, EC 2.7.7.27). Catalysed by glucose-1-phosphate adenylyltransferase: glgC (OIE67_10665).
(2) ADP-glucose <=> Amylose. Reaction R02421. No gene is listed for this step.
(3) Amylose <=> Starch (R02110, EC 2.4.1.18). Catalysed by 1,4-alpha-glucan branching enzyme: glgB (OIE67_00660).
(4) Starch <=> Maltodextrin. Starch + n H2O <=> (n+1) Maltodextrin (R11261, EC 3.2.1.68). Catalysed by isoamylase: glgX (OIE67_07965), OIE67_13885, glgX (OIE67_38075).
(5) Maltodextrin <=> 1-alpha-D-[(1->4)-alpha-D-Glucosyl](n-1)-alpha-D-glucopyranoside (R01824, EC 5.4.99.15). Catalysed by (1->4)-alpha-D-glucan 1-alpha-D-glucosylmutase: treY (OIE67_38070).
(6) 1-alpha-D-[(1->4)-alpha-D-Glucosyl](n-1)-alpha-D-glucopyranoside <=> alpha,alpha-Trehalose. 1-alpha-D-[(1->4)-alpha-D-Glucosyl](n-1)-alpha-D-glucopyranoside + H2O <=> alpha,alpha-Trehalose + Maltodextrin (R11256, EC 3.2.1.141). Catalysed by maltooligosyltrehalose trehalohydrolase: treZ (OIE67_38065).

[Betaine degradation, bacteria, betaine => pyruvate (module M00975, partly present)]
(1) Betaine <=> N,N-Dimethylglycine. Reaction R13016. No gene is listed for this step.
(2) N,N-Dimethylglycine <=> Sarcosine. N,N-Dimethylglycine + Tetrahydrofolate + Oxygen <=> Sarcosine + 5,10-Methylenetetrahydrofolate + Hydrogen peroxide (R01564, EC 1.5.3.10). Catalysed by dimethylglycine oxidase: OIE67_35180.
(3) Sarcosine <=> Glycine. Sarcosine + H2O + Oxygen <=> Glycine + Formaldehyde + Hydrogen peroxide (R00610, EC 1.5.3.1). Catalysed by sarcosine oxidase: solA (OIE67_18510), OIE67_23750; sarcosine oxidase, subunit beta: OIE67_35175; sarcosine oxidase, subunit delta: OIE67_35170. Alternatively: Sarcosine + Tetrahydrofolate + Oxygen <=> Glycine + 5,10-Methylenetetrahydrofolate + Hydrogen peroxide (R12967, EC 1.5.3.24). Catalysed by sarcosine oxidase, subunit beta: OIE67_35175; sarcosine oxidase, subunit delta: OIE67_35170.
(4) Glycine <=> L-Serine. Reaction R00945 (OIE67_08050, OIE67_37890), as in step 6 of module M00532.
(5) L-Serine <=> Pyruvate. L-Serine <=> Pyruvate + Ammonia (R00220, EC 4.3.1.17, 4.3.1.19). Catalysed by L-serine dehydratase: OIE67_37450; threonine dehydratase: OIE67_04340, ilvA (OIE67_13785), OIE67_29445, OIE67_43985.

[Glucuronate degradation, glucuronate => pyruvate + glyceraldehyde-3P (module M00061, partly present)]
(1) D-Glucuronate <=> D-Fructuronate. Reaction R01482. No gene is listed for this step.
(2) D-Fructuronate <=> D-Mannonate. D-Mannonate + NAD+ <=> D-Fructuronate + NADH + H+ (R02454, EC 1.1.1.57). Catalysed by fructuronate reductase: OIE67_14495, OIE67_44425.
(3) D-Mannonate <=> 2-Dehydro-3-deoxy-D-gluconate. D-Mannonate <=> 2-Dehydro-3-deoxy-D-gluconate + H2O (R05606, EC 4.2.1.8). Catalysed by mannonate dehydratase: OIE67_17220.
(4) 2-Dehydro-3-deoxy-D-gluconate <=> 2-Dehydro-3-deoxy-6-phospho-D-gluconate. ATP + 2-Dehydro-3-deoxy-D-gluconate <=> ADP + 2-Dehydro-3-deoxy-6-phospho-D-gluconate (R01541, EC 2.7.1.45). Catalysed by 2-dehydro-3-deoxygluconokinase: OIE67_01785, OIE67_25925, OIE67_38280.
(5) 2-Dehydro-3-deoxy-6-phospho-D-gluconate <=> Pyruvate + D-Glyceraldehyde 3-phosphate. Reaction R05605 (eda, OIE67_25920), as in step 4 of module M00008.

[Tyrosine degradation, tyrosine => homogentisate (module M00044, partly present)]
(1) L-Tyrosine <=> 3-(4-Hydroxyphenyl)pyruvate. L-Tyrosine + 2-Oxoglutarate <=> 3-(4-Hydroxyphenyl)pyruvate + L-Glutamate (R00734, EC 2.6.1.1, 2.6.1.9). Catalysed by aspartate aminotransferase: OIE67_15330, OIE67_42385, OIE67_47130; histidinol-phosphate aminotransferase: OIE67_28010, hisC.
(2) 3-(4-Hydroxyphenyl)pyruvate <=> Homogentisate. 3-(4-Hydroxyphenyl)pyruvate + Oxygen <=> Homogentisate + CO2 (R02521, EC 1.13.11.27). Catalysed by 4-hydroxyphenylpyruvate dioxygenase: hppD (OIE67_54250).
(3) Homogentisate <=> 4-Maleylacetoacetate. Homogentisate + Oxygen <=> 4-Maleylacetoacetate (R02519, EC 1.13.11.5). Catalysed by homogentisate 1,2-dioxygenase: OIE67_52005.
(4) 4-Maleylacetoacetate <=> 4-Fumarylacetoacetate. Reaction R03181. No gene is listed for this step.
(5) 4-Fumarylacetoacetate <=> Acetoacetate + Fumarate. Acetoacetate + Fumarate <=> 4-Fumarylacetoacetate + H2O (R01364, EC 3.7.1.2). Catalysed by fumarylacetoacetase: fahA (OIE67_51995).

[NAD biosynthesis, aspartate => quinolinate => NAD (module M00115, partly present)]
(1) L-Aspartate <=> Iminoaspartate. L-Aspartate + Oxygen <=> Iminoaspartate + Hydrogen peroxide (R00481, EC 1.4.3.16). Catalysed by L-aspartate oxidase: OIE67_46050.
(2) Iminoaspartate <=> Quinolinate. Quinolinate + 2 H2O + Orthophosphate <=> Iminoaspartate + Glycerone phosphate (R04292, EC 2.5.1.72). Catalysed by quinolinate synthase: nadA (OIE67_29050).
(3) Quinolinate <=> Nicotinate D-ribonucleotide. Reaction R03348. No gene is listed for this step.
(4) Nicotinate D-ribonucleotide <=> Deamino-NAD+. ATP + Nicotinate D-ribonucleotide <=> Diphosphate + Deamino-NAD+ (R03005, EC 2.7.7.18). Catalysed by nicotinate-nucleotide adenylyltransferase: nadD (OIE67_05710).
(5) Deamino-NAD+ <=> NAD+. ATP + Deamino-NAD+ + L-Glutamine + H2O <=> AMP + Diphosphate + NAD+ + L-Glutamate (R00257, EC 6.3.5.1). Catalysed by NAD+ synthase (glutamine-hydrolysing): OIE67_29365.

[Molybdenum cofactor biosynthesis, GTP => molybdenum cofactor (module M00880, partly present)]
(1) GTP <=> (8S)-3',8-Cyclo-7,8-dihydroguanosine 5'-triphosphate. GTP + S-Adenosyl-L-methionine + Reduced acceptor <=> (8S)-3',8-Cyclo-7,8-dihydroguanosine 5'-triphosphate + 5'-Deoxyadenosine + L-Methionine + Acceptor (R09394, EC 4.1.99.22). Catalysed by GTP 3',8-cyclase: moaA (OIE67_13010).
(2) (8S)-3',8-Cyclo-7,8-dihydroguanosine 5'-triphosphate <=> Precursor Z. (8S)-3',8-Cyclo-7,8-dihydroguanosine 5'-triphosphate + H2O <=> Precursor Z + Diphosphate (R11372, EC 4.6.1.17). Catalysed by cyclic pyranopterin monophosphate synthase: moaC (OIE67_53445).
(3) Precursor Z <=> Molybdopterin. Precursor Z + 2 Thiocarboxy-[sulfur-carrier protein] <=> Molybdopterin + 2 Sulfur-carrier protein (R09395, EC 2.8.1.12). Catalysed by molybdopterin synthase catalytic subunit: OIE67_55300.
(4) Molybdopterin <=> Adenylated molybdopterin. Reaction R09726. No gene is listed for this step.
(5) Adenylated molybdopterin <=> Molybdoenzyme molybdenum cofactor. Adenylated molybdopterin + Molybdate <=> Molybdoenzyme molybdenum cofactor + AMP + H2O (R09735, EC 2.10.1.1). Catalysed by molybdopterin molybdotransferase: OIE67_14940, OIE67_14945, OIE67_34500, OIE67_53440.

[Lysine degradation, bacteria, L-lysine => succinate (module M00956, partly present)]
(1) L-Lysine <=> Cadaverine. Reaction R00462. No gene is listed for this step.
(2) Cadaverine <=> 5-Aminopentanal. Reaction R12214. No gene is listed for this step.
(3) 5-Aminopentanal <=> 5-Aminopentanoate. 5-Aminopentanal + NAD+ + H2O <=> 5-Aminopentanoate + NADH + H+ (R12215, EC 1.2.1.19). Catalysed by aminobutyraldehyde dehydrogenase: OIE67_37170.
(4) 5-Aminopentanoate <=> 5-Oxopentanoate. 5-Aminopentanoate + 2-Oxoglutarate <=> 5-Oxopentanoate + L-Glutamate (R02274, EC 2.6.1.48). Catalysed by 4-aminobutyrate aminotransferase / (S)-3-amino-2-methylpropionate transaminase / 5-aminovalerate transaminase: gabT.
(5) 5-Oxopentanoate <=> Glutarate. 5-Oxopentanoate + NAD+ + H2O <=> Glutarate + NADH + H+ (R02401, EC 1.2.1.20). Catalysed by succinate-semialdehyde dehydrogenase / glutarate-semialdehyde dehydrogenase: OIE67_04330, OIE67_16355, OIE67_30515, OIE67_41870, OIE67_49950.
(6) Glutarate + 2-Oxoglutarate <=> (S)-2-Hydroxyglutarate + Succinate. Reaction R12216. No gene is listed for this step.
(7) (S)-2-Hydroxyglutarate <=> 2-Oxoglutarate. (S)-2-Hydroxyglutarate + Quinone <=> 2-Oxoglutarate + Hydroquinone (R12217, EC 1.1.5.13). Catalysed by (S)-2-hydroxyglutarate dehydrogenase: lhgO (OIE67_51925).

[Phenylalanine biosynthesis, chorismate => phenylpyruvate => phenylalanine (module M00024, partly present)]
(1) Chorismate <=> Prephenate (R01715, EC 5.4.99.5). Catalysed by chorismate mutase: OIE67_49830; chorismate mutase: OIE67_28085, OIE67_39210; chorismate mutase: aroH (OIE67_27520).
(2) Prephenate <=> Phenylpyruvate. Prephenate <=> Phenylpyruvate + H2O + CO2 (R01373, EC 4.2.1.51). Catalysed by prephenate dehydratase: OIE67_21865, pheA (OIE67_48450).
(3) Phenylpyruvate <=> L-Phenylalanine. L-Phenylalanine + 2-Oxoglutarate <=> Phenylpyruvate + L-Glutamate (R00694, EC 2.6.1.1, 2.6.1.9). Catalysed by aspartate aminotransferase: OIE67_15330, OIE67_42385, OIE67_47130; histidinol-phosphate aminotransferase: OIE67_28010, hisC.

[ADP-LDmanHep biosynthesis, sedoheptulose-7P => ADP-LDmanHep (module M00064, partly present)]
(1) Sedoheptulose 7-phosphate <=> D-glycero-beta-D-manno-Heptose 7-phosphate (R05645, EC 5.3.1.28). Catalysed by D-sedoheptulose 7-phosphate isomerase: OIE67_09355, OIE67_10515, OIE67_10525, OIE67_13115.
(2) D-glycero-beta-D-manno-Heptose 7-phosphate <=> D-glycero-beta-D-manno-Heptose 1,7-bisphosphate. ATP + D-glycero-beta-D-manno-Heptose 7-phosphate <=> ADP + D-glycero-beta-D-manno-Heptose 1,7-bisphosphate (R05646, EC 2.7.1.167). Catalysed by D-beta-D-heptose 7-phosphate kinase / D-beta-D-heptose 1-phosphate adenosyltransferase: rfaE2 (OIE67_13110), rfaE2 (OIE67_45565).
(3) D-glycero-beta-D-manno-Heptose 1,7-bisphosphate <=> D-glycero-beta-D-manno-Heptose 1-phosphate. Reaction R05647. No gene is listed for this step.
(4) D-glycero-beta-D-manno-Heptose 1-phosphate <=> ADP-D-glycero-beta-D-manno-heptose. ATP + D-glycero-beta-D-manno-Heptose 1-phosphate <=> Diphosphate + ADP-D-glycero-beta-D-manno-heptose (R05644, EC 2.7.7.70). Catalysed by D-beta-D-heptose 7-phosphate kinase / D-beta-D-heptose 1-phosphate adenosyltransferase: rfaE2; D-glycero-beta-D-manno-heptose 1-phosphate adenylyltransferase: OIE67_26730.
(5) ADP-D-glycero-beta-D-manno-heptose <=> ADP-L-glycero-beta-D-manno-heptose. Reaction R05176. No gene is listed for this step.

[C1-unit interconversion, prokaryotes (module M00140, partly present)]
(1) Tetrahydrofolate <=> 5,10-Methylenetetrahydrofolate. Reaction R00945 (OIE67_08050, OIE67_37890), as in step 6 of module M00532.
(2) 5,10-Methylenetetrahydrofolate <=> 5,10-Methenyltetrahydrofolate. 5,10-Methylenetetrahydrofolate + NADP+ <=> 5,10-Methenyltetrahydrofolate + NADPH (R01220, EC 1.5.1.5). Catalysed by methylenetetrahydrofolate dehydrogenase (NADP+) / methenyltetrahydrofolate cyclohydrolase: OIE67_11080, OIE67_41530.
(3) 5,10-Methenyltetrahydrofolate <=> 10-Formyltetrahydrofolate. 5,10-Methenyltetrahydrofolate + H2O <=> 10-Formyltetrahydrofolate + H+ (R01655, EC 3.5.4.9). Catalysed by methylenetetrahydrofolate dehydrogenase (NADP+) / methenyltetrahydrofolate cyclohydrolase: OIE67_11080, OIE67_41530; methenyltetrahydrofolate cyclohydrolase: OIE67_11085.
(4) 10-Formyltetrahydrofolate <=> Tetrahydrofolate. Reaction R00943. No gene is listed for this step.

[Histidine degradation, histidine => N-formiminoglutamate => glutamate (module M00045, partly present)]
(1) L-Histidine <=> Urocanate. L-Histidine <=> Urocanate + Ammonia (R01168, EC 4.3.1.3). Catalysed by histidine ammonia-lyase: OIE67_01680, hutH (OIE67_11210), OIE67_32170.
(2) Urocanate <=> 4-Imidazolone-5-propanoate. 4-Imidazolone-5-propanoate <=> Urocanate + H2O (R02914, EC 4.2.1.49). Catalysed by urocanate hydratase: OIE67_22585.
(3) 4-Imidazolone-5-propanoate <=> N-Formimino-L-glutamate. 4-Imidazolone-5-propanoate + H2O <=> N-Formimino-L-glutamate (R02288, EC 3.5.2.7). Catalysed by imidazolonepropionase: hutI (OIE67_35055), hutI (OIE67_37340).
(4) N-Formimino-L-glutamate <=> N-Formyl-L-glutamate. Reaction R02286. No gene is listed for this step.
(5) N-Formyl-L-glutamate <=> L-Glutamate. Reaction R00525. No gene is listed for this step.

[Assimilatory sulfate reduction, sulfate => H2S (module M00176, partly present)]
(1) Sulfate <=> Adenylyl sulfate. ATP + Sulfate <=> Diphosphate + Adenylyl sulfate (R00529, EC 2.7.7.4). Catalysed by sulfate adenylyltransferase subunit 2: cysD (OIE67_53960); sulfate adenylyltransferase: cysC (OIE67_54025).
